A KEGG organism pathway
Organism: Lactobacillus ultunensis (Prokaryotes > Bacteria > Bacilli > Lactobacillus)
Derived from the reference map by orthology, which does not show that the pathway is active here.

Reactions:
Hydrogen sulfide => L-Cysteine. O-Acetyl-L-serine + Hydrogen sulfide <=> L-Cysteine + Acetate (R00897, EC 2.5.1.47). Catalysed by cysteine synthase: cysK (H4B44_04730).

This pathway is Sulfur cycle - Lactobacillus ultunensis.
KEGG pathway luu01320
Class: Pathway map

Sulfur is one of the six most common chemical elements CHNOPS that constitute living organisms. This map shows a biogeochemical cycle of sulfur compounds and how different microorganisms are responsible for chemical transformations under different environments including atmospheric, hydrospheric and lithospheric environments. Details of chemical reactions and responsible enzymes are shown in map00920 for Sulfur metabolism. Here chemical transformations are represented by KEGG modules, including sulfur reduction from elemental sulfur to hydrogen sulfide by sulfur-reducing bacteria and archaea, sulfide oxidation from hydrogen sulfide to elemental sulfur by sulfur-oxidizing phototrophs, sulfur oxidataion from thiosulfate to sulfate by sulfur-oxidizing chemotrophs, dissimilatory sulfate reduction by sulfate-reducing bacteria and archaea, and assimilatory sulfate reduction by both prokaryotes and eukaryotes excluding animals.

Modules complete in this genome:
Cysteine biosynthesis, serine => cysteine (M00021)
